One subsystem of Generated by homology with MetaCyc database (JunGeng/Microbiota-D3), a genome-scale metabolic model of an organism or community that the file does not name: 3 reactions and 3 genes.

1. UDP-2-acetamido-2-deoxy-ribo-hexuluronate aminotransferase, EC 2.6.1.98
   2-oxoglutarate + UDP-2-acetamido-3-amino-2,3-dideoxy-alpha-D-glucuronate <=> UDP-2-acetamido-2-deoxy-alpha-D-ribo-hex-3-uluronate + L-glutamate  (system)
   Genes: WP_003502471.1
   Evidence: PMID 19282284, 19348502, 20604544

2. UDP-2-acetamido-3-amino-2,3-dideoxy-glucuronate N-acetyltransferase, EC 2.3.1.201
   acetyl-CoA + UDP-2-acetamido-3-amino-2,3-dideoxy-alpha-D-glucuronate => CoA + UDP-2,3-diacetamido-2,3-dideoxy-alpha-D-glucuronate + H+  (system)
   Genes: WP_003502459.1

3. UDP-N-acetyl-alpha-D-glucosamine 6-dehydrogenase;UDP-N-acetylglucosamine 6-dehydrogenase, EC 1.1.1.136
   2 NAD+ + UDP-N-acetyl-alpha-D-glucosamine + H2O => 2 NADH + 3 H+ + UDP-N-acetyl-alpha-D-glucosaminouronate  (system)
   Genes: WP_003502451.1

Genes: WP_003502471.1, WP_003502459.1, WP_003502451.1

Subsystem: UDP-2,3-diacetamido-2,3-dideoxy-alpha-D-mannuronate biosynthesis